MetaCyc:L-isoleucine degradation I in an organism or community that the file does not name
Subsystem of Model Exported from COBRA Toolbox (emilpaulitz/PCM), a genome-scale metabolic model of an organism or community that the file does not name. It holds 4 reactions and 12 genes.

1. L-Isoleucine:2-oxoglutarate aminotransferase, EC 2.6.1.42
   alpha-Ketoglutarate, 2-Oxoglutarate + H+, proton + L-Isoleucine <-> Glutamate + (S)-3-Methyl-2-oxopentanoic acid  (chloroplast)
   Genes: LOC116251584 or LOC116261517

2. (S)-3-methyl-2-oxopentanoate:NAD+ 2-oxidoreductase (CoA-methylbutanoylating), EC 1.2.1.25
   NAD+ + CoA + 3 H+, proton + (S)-3-Methyl-2-oxopentanoic acid <-> NADH + CO2, carbon dioxide + (S)-2-Methylbutanoyl-CoA  (chloroplast)
   Genes: rbcL_GeneID:67273251_ribulose
   Note: Evidence and GPR from Uniprot or BRENDA

3. (2S,3S)-3-hydroxy-2-methylbutanoyl-CoA hydro-liase, EC 4.2.1.17
   (2S,3S)-3-Hydroxy-2-methylbutanoyl-CoA <-> H2O, water + 2-Methylbut-2-enoyl-CoA  (chloroplast)
   Genes: Naga_100220g12 or Naga_100034g21 or Naga_100466g3 or Naga_100113g7 or Naga_100196g7 or Naga_100268g10 or Naga_100001g38 or Naga_100006g36 or Naga_100006g32
   Note: Evidence and GPR from Uniprot or BRENDA

4. acetyl-CoA:propanoyl-CoA 2-C-acetyltransferase;, EC 2.3.1.16, 2.3.1.9
   [FA0705] CoA 2:0 [Acetyl coenzyme A] + Propanoyl-CoA <-> CoA + 2-Methylacetoacetyl-CoA  (chloroplast)
   Note: Evidence and GPR from Uniprot or BRENDA